One subsystem of AAA028N15_SEED_model (celawson87/reverseEcology), a genome-scale metabolic model of an organism or community that the file does not name: 3 reactions and 4 genes.
The model file names no subsystems; reactions are grouped by the subsystem or pathway that their identifiers have in BiGG, VMH, KEGG or MetaCyc, so a group may be only a fragment of its pathway.

- NAD + Glycerol <=> H+ + NADH + Glycerone in the cytosol_0. Glycerol:NAD+ oxidoreductase (EC 1.1.1.6), encoded by AAA028N15_CDS_1368.
- NAD + Glycerol <=> H+ + NADH + D-Glyceraldehyde in the cytosol_0. Glycerol:NAD+ oxidoreductase (EC 1.1.1.1), encoded by AAA028N15_CDS_1378.
- H2O + NAD + D-Glyceraldehyde => 2 H+ + NADH + Glycerate in the cytosol_0. D-Glyceraldehyde:NAD+ oxidoreductase (EC 1.2.1.3), encoded by AAA028N15_CDS_1596 or AAA028N15_CDS_1597.

Genes: AAA028N15_CDS_1368, AAA028N15_CDS_1378, AAA028N15_CDS_1596, AAA028N15_CDS_1597

Subsystem: Glycerolipid metabolism